NT5001 (franciscozorrilla/melanie_screen_GEMs): Reactions with no subsystem
Organism: an organism or community that the file does not name
20 reactions and 15 genes.

reaction | equation | compartment | EC | gene rule | PMID
ALCD3: Alcohol dehydrogenase (propanol) | NAD+ + 1-Propanol <-> H+ + NADH + Propanal | cytosol | 1.1.1.202 | NZ_AP025240_1_3493 | -
ASR2: Arsenate reductase (thioredoxin) | Arsenate + Reduced thioredoxin -> Arsenite + H2O + Oxidized thioredoxin | cytosol | 1.20.4.4 | - | -
FLDR: Flavodoxin reductase (NADPH) | H+ + NADPH + Flavodoxin (oxidized) - obsolete -> NADP+ + Flavodoxin (reduced) - obsolete | cytosol | 1.19.1.1, 1.19.1. | NZ_AP025240_1_1559 or NZ_AP025240_1_3289 | -
GTHPe_1: Glutathione peroxidase | Oxidized glutathione + 2 H2O <-> 2 Reduced glutathione + Hydrogen peroxide | extracellular space | - | NZ_AP025240_1_3457 | -
ICH: IMP cyclohydrolase | 5-Formamido-1-(5-phospho-D-ribosyl)imidazole-4-carboxamide -> H2O + IMP | cytosol | 3.5.4.10 | NZ_AP025240_1_1807 | -
KARA1i: Acetohydroxy acid isomeroreductase | (S)-2-Acetolactate + H+ + NADPH -> (R)-2,3-Dihydroxy-3-methylbutanoate + NADP+ | cytosol | 1.1.1.86 | - | -
KAT2: 3-ketoacyl-CoA thiolase | 3-Oxohexanoyl-CoA + CoA -> Acetyl-CoA + Butanoyl-CoA | cytosol | 2.3.1.9 | - | -
POR_2: Pyruvate synthase | CoA + Pyruvate + Ferredoxin (oxidized form 4:2) <-> Acetyl-CoA + CO2 + H+ + Ferredoxin (reduced form 4:2) | cytosol | - | NZ_AP025240_1_3717 | -
FRNDPR2r_1: Ferredoxin : nadp reductase | H+ + NADH + 2 NADP+ + Ferredoxin (reduced form 4:2) -> NAD+ + 2 NADPH + Ferredoxin (oxidized form 4:2) | cytosol | - | NZ_AP025240_1_3623 | -
CPPPGOAN2_1: Oxygen Independent coproporphyrinogen-III oxidase | 2 S-Adenosyl-L-methionine + Coproporphyrinogen III + 2 NADPH + 2 Ferredoxin (oxidized form 4:2) -> 2 CO2 + 2 5'-Deoxyadenosine + 2 H+ + 2 L-Methionine + 2 NADP+ + Protoporphyrinogen IX + 2 Ferredoxin (reduced form 4:2) | cytosol | - | NZ_AP025240_1_21 | -
NIT1b_1: Nitrogenase | 16 ATP + 16 H2O + 4 Ferredoxin (reduced form 4:2) + Nitrogen -> 16 ADP + 6 H+ + H2 + 2 Ammonium + 16 Phosphate + 4 Ferredoxin (oxidized form 4:2) | cytosol | - | NZ_AP025240_1_1903 or NZ_AP025240_1_3057 | -
Growth: Biomass reaction | 0.000215957 10-Formyltetrahydrofolate + 0.497466 L-Alanine + 0.000215957 S-Adenosyl-L-methionine + 0.286451 L-Arginine + 0.233442 L-Asparagine + 0.233442 L-Aspartate + 52.4155 ATP + 0.00504062 Calcium + 0.00504062 Chloride + 0.000557809 CoA + 9.68419e-05 Co2+ + 0.129292 CTP + 0.000686609 Cu2+ + 0.0886878 L-Cysteine + 0.0253397 DATP + 0.0261638 DCTP + 0.0261638 DGTP + 0.0253397 DTTP + 0.000215957 FAD + 0.00650293 Fe2+ + 0.00756142 Fe3+ + 0.254849 L-Glutamine + 0.254849 L-Glutamate + 0.59329 Glycine + 0.208303 GTP + 47.0666 H2O + 0.0917461 L-Histidine + 0.281354 L-Isoleucine + 0.189029 Potassium + 0.436303 L-Leucine + 0.332324 L-Lysine + 0.148832 L-Methionine + 0.00840103 Magnesium + 0.000215957 5,10-Methylenetetrahydrofolate + 0.000669178 Mn2+ + 9.68419e-05 Menaquinol 8 + 0.00177318 NAD+ + 0.000432883 NADP+ + 0.179414 L-Phenylalanine + 0.214074 L-Proline + 0.000215957 Pyridoxal 5'-phosphate + 0.000215957 Riboflavin + 0.208977 L-Serine + 0.004201 Sulfate + 0.000215957 5,6,7,8-Tetrahydrofolate + 0.000215957 Thiamine diphosphate + 0.245675 L-Threonine + 0.0550478 L-Tryptophan + 0.133541 L-Tyrosine + 0.0968419 Undecaprenyl-diphospho-N-acetylmuramoyl-(N-acetylglucosamine)-L-ala-D-glu-meso-2,6-diaminopimeloyl-D-ala-D-ala + 0.139553 UTP + 0.409798 L-Valine + 0.000330231 Zinc -> 52.2462 ADP + 52.2462 H+ + 52.242 Phosphate + 0.749462 Diphosphate | cytosol | - | - | -
KAT7: 3-ketoacyl-CoA thiolase | 3-Oxohexadecanoyl-CoA + CoA -> Acetyl-CoA + Tetradecanoyl-CoA (n-C14:0CoA) | cytosol | 2.3.1.9 | - | -
NCTPPRT: Nicotinate phosphoribosyltransferase | Nicotinate D-ribonucleotide + Diphosphate <-> H+ + Nicotinate + 5-Phospho-alpha-D-ribose 1-diphosphate | cytosol | - | - | -
PGAMTi: Phosphoglucosamine mutase | D-Glucosamine 6-phosphate -> D-Glucosamine 1-phosphate | cytosol | 5.4.2.10 | - | -
PGK_1: Phosphoglycerate kinase | 3-Phospho-D-glyceroyl phosphate + ADP <-> 3-Phospho-D-glycerate + ATP | cytosol | - | NZ_AP025240_1_2110 | -
PGM_1: Phosphoglycerate mutase | 3-Phospho-D-glycerate <-> D-Glycerate 2-phosphate | cytosol | 5.4.2.12 | NZ_AP025240_1_1499 or NZ_AP025240_1_1848 | -
XYLI2i: Xylose isomerase | D-Fructose -> D-Glucose | cytosol | 5.3.1.5 | NZ_AP025240_1_3925 | -
CYSTAi: Cysteine transaminase irreversible | L-Glutamate + Mercaptopyruvate -> 2-Oxoglutarate + L-Cysteine | cytosol | 2.6.1.3 | - | -
DAPNH4T: LL-diaminopimelate aminotransferase | LL-2,6-Diaminoheptanedioate + 2-Oxoglutarate -> L-Glutamate + H+ + H2O + 2,3,4,5-Tetrahydrodipicolinate | cytosol | 2.6.1.83 | NZ_AP025240_1_3981 | -

Genes: NZ_AP025240_1_3493, NZ_AP025240_1_21, NZ_AP025240_1_3981, NZ_AP025240_1_1559, NZ_AP025240_1_3289, NZ_AP025240_1_3623, NZ_AP025240_1_3457, NZ_AP025240_1_1807, NZ_AP025240_1_1903, NZ_AP025240_1_3057, NZ_AP025240_1_2110, NZ_AP025240_1_1499, NZ_AP025240_1_1848, NZ_AP025240_1_3717, NZ_AP025240_1_3925